Glycolysis / Gluconeogenesis in Wolbachia endosymbiont of Cimex lectularius wCle
Subsystem of EMBL GEMs Wolbachia endosymbiont of Cimex lectularius wCle, a genome-scale metabolic model of Wolbachia endosymbiont of Cimex lectularius wCle. It holds 10 reactions and 10 genes.
The model file names no subsystems; reactions are grouped by the subsystem or pathway that their identifiers have in BiGG, VMH, KEGG or MetaCyc, so a group may be only a fragment of its pathway.

1. Enolase (ENO), EC 4.2.1.11
   D-Glycerate 2-phosphate <=> H2O + Phosphoenolpyruvate  (cytosol)
   Genes: WP_041046330.1

2. Pyruvate kinase (PYK), EC 2.7.1.40
   ADP + H+ + Phosphoenolpyruvate => ATP + Pyruvate  (cytosol)
   Genes: WP_041046165.1

3. Fructose-bisphosphate aldolase (FBA), EC 4.1.2.13
   D-Fructose 1,6-bisphosphate <=> Dihydroxyacetone phosphate + Glyceraldehyde 3-phosphate  (cytosol)
   Genes: WP_041046710.1

4. Triose-phosphate isomerase (TPI), EC 5.3.1.1
   Dihydroxyacetone phosphate <=> Glyceraldehyde 3-phosphate  (cytosol)
   Genes: WP_041045643.1 or WP_041045665.1

5. Glyceraldehyde-3-phosphate dehydrogenase (GAPD), EC 1.2.1.59
   Glyceraldehyde 3-phosphate + NAD+ + Phosphate <=> 3-Phospho-D-glyceroyl phosphate + H+ + NADH  (cytosol)
   Genes: WP_041046606.1

6. Glyceraldehyde-3-phosphate dehydrogenase (NAD(P)+) (phosphorylating) (GAPDi_nadp), EC 1.2.1.59
   3-Phospho-D-glyceroyl phosphate + H+ + NADPH => Glyceraldehyde 3-phosphate + NADP+ + Phosphate  (cytosol)
   Genes: WP_041046606.1

7. Phosphoglycerate kinase (PGK), EC 2.7.2.3
   3-Phospho-D-glycerate + ATP <=> 3-Phospho-D-glyceroyl phosphate + ADP  (cytosol)
   Genes: WP_041045643.1

8. Fructose-bisphosphatase (FBP), EC 3.1.3.11
   D-Fructose 1,6-bisphosphate + H2O => D-Fructose 6-phosphate + Phosphate  (cytosol)
   Genes: WP_041046046.1 or WP_041046589.1

9. Glycine-cleavage complex (GCCc), EC 1.8.1.4
   NAD+ + Dihydrolipolprotein => H+ + NADH + Lipoylprotein  (cytosol)
   Genes: WP_041045291.1

10. Phosphoglycerate mutase (PGM), EC 5.4.2.12
   D-Glycerate 2-phosphate <=> 3-Phospho-D-glycerate  (cytosol)
   Genes: WP_041046384.1

Genes: WP_041046330.1, WP_041046710.1, WP_041046046.1, WP_041046589.1, WP_041046606.1, WP_041045291.1, WP_041045643.1, WP_041046384.1, WP_041046165.1, WP_041045665.1